Clostridium beijerincki beijerinckii NCIMB 8052 (ModelSEED/ProjectNotebooks): Riboflavin metabolism
Organism: an organism or community that the file does not name
8 reactions and 5 genes.
The model file names no subsystems; reactions are grouped by the subsystem or pathway that their identifiers have in BiGG, VMH, KEGG or MetaCyc, so a group may be only a fragment of its pathway.

reaction | equation | compartment | EC | gene rule | PMID
GTP 7,8-8,9-dihydrolase (pyrophosphate-forming) | 3 H2O + GTP => H+ + Formate + 2,5-Diamino-6-(5'-phosphoribosylamino)-4-pyrimidineone + PPi | cytosol | 3.5.4.25 | peg_1218 | -
2,5-Diamino-6-hydroxy-4-(5-phosphoribosylamino)-pyrimidine | H+ + H2O + 2,5-Diamino-6-(5'-phosphoribosylamino)-4-pyrimidineone => NH3 + 5-Amino-6--5-phosphoribosylaminouracil | cytosol | 3.5.4.26 | peg_1216 | -
5-amino-6-(5-phosphoribitylamino)uracil:NADP+ 1'-oxidoreductase | 5-Amino-6--5-phosphoribitylaminouracil + NADP <=> H+ + NADPH + 5-Amino-6--5-phosphoribosylaminouracil | cytosol | 1.1.1.193 | peg_1216 | -
3,4-Dihydroxy-2-butanone 4-phosphate synthase | D-Ribulose5-phosphate => H+ + Formate + 3-4-dihydroxy-2-butanone4-phosphate | cytosol | 4.1.99.12 | peg_1218 | -
6,7-Dimethyl-8-(1-D-ribityl)lumazine:6,7-dimethyl-8-(1-D-ribityl) | 4--1-D-Ribitylamino-5-aminouracil + 3-4-dihydroxy-2-butanone4-phosphate <=> H+ + 2 H2O + 6-7-Dimethyl-8--1-D-ribityllumazine + Phosphate | cytosol | 2.5.1.78 | peg_1219 | -
6,7-Dimethyl-8-(1-D-ribityl)lumazine:6,7-dimethyl-8-(1-D-ribityl) | 2 6-7-Dimethyl-8--1-D-ribityllumazine => Riboflavin + 4--1-D-Ribitylamino-5-aminouracil | cytosol | 2.5.1.9 | peg_1217 | -
ATP:riboflavin 5'-phosphotransferase | ATP + Riboflavin <=> ADP + FMN | cytosol | 2.7.1.26 | peg_1198 | -
ATP:FMN adenylyltransferase | ATP + FMN => PPi + FAD | cytosol | 2.7.7.2 | peg_1198 | -